16bestgem Phaeodactylum tricornutum: TCA cycle VIII (Chlamydia)
Organism: Phaeodactylum tricornutum
6 reactions and 27 genes.

1. 2-oxoglutarate dehydrogenase complex (2OXOGLUTARATEDEH-RXN)
   2-oxoglutarate + CoA + NAD+ → succinyl-CoA + CO2 + NADH  (cytosol)
   Genes: (PHATRDRAFT_29016) or (PHATRDRAFT_30113) or (PHATRDRAFT_40430) or (PHATRDRAFT_26432)

2. Succinate:CoA ligase (ADP-forming) (SUCCCOASYN-RXN)
   succinate + CoA + ATP ⇌ succinyl-CoA + ADP + phosphate  (cytosol)
   Genes: (PHATRDRAFT_26921) or (PHATRDRAFT_42015)

3. aspartate transaminase (ASPAMINOTRANS-RXN)
   L-aspartate + 2-oxoglutarate ⇌ oxaloacetate + L-glutamate  (cytosol)
   Genes: (PHATRDRAFT_bd870) or (PHATRDRAFT_23059) or (PHATRDRAFT_23871) or (PHATRDRAFT_3267 and PHATRDRAFT_43288) or (PHATRDRAFT_23871 and PHATRDRAFT_23059) or (PHATRDRAFT_22909) or (PHATR_10418) or (PHATRDRAFT_43315)

4. (S)-malate:NAD+ oxidoreductase (MALATE-DEH-RXN)
   (S)-malate + NAD+ ⇌ oxaloacetate + NADH + H+  (cytosol)
   Genes: (PHATRDRAFT_51297) or (PHATRDRAFT_48376) or (PHATR_18585) or (PHATRDRAFT_54834)

5. precursor of fumarase fumarase (FUMHYDR-RXN)
   (S)-malate ⇌ fumarate + H2O  (cytosol)
   Genes: (PHATRDRAFT_19708) or (PHATRDRAFT_9319) or (PHATRDRAFT_36139) or (PHATRDRAFT_39311)

6. succinate dehydrogenase flavoprotein (RXN-14971)
   an electron-transfer quinone + succinate ⇌ an electron-transfer quinol + fumarate  (cytosol)
   Genes: (PHATRDRAFT_30807) or (PHATR_41812) or (PHATR_18516) or (PHATRDRAFT_52539) or (PHATRDRAFT_51720)

Genes: PHATRDRAFT_29016, PHATRDRAFT_30113, PHATRDRAFT_40430, PHATRDRAFT_26432, PHATRDRAFT_bd870, PHATRDRAFT_23059, PHATRDRAFT_23871, PHATRDRAFT_3267, PHATRDRAFT_43288, PHATRDRAFT_22909, PHATR_10418, PHATRDRAFT_43315, PHATRDRAFT_19708, PHATRDRAFT_9319, PHATRDRAFT_36139, PHATRDRAFT_39311, PHATRDRAFT_51297, PHATRDRAFT_48376, PHATR_18585, PHATRDRAFT_54834, PHATRDRAFT_30807, PHATR_41812, PHATR_18516, PHATRDRAFT_52539, PHATRDRAFT_51720, PHATRDRAFT_26921, PHATRDRAFT_42015